Path2Models BMID000000140383: Tetracycline biosynthesis
Organism: Pseudomonas syringae pv. tomato (strain DC3000)
1 reaction and 6 genes.
The model assigns no subsystems; reactions are grouped by the KEGG pathway of their KEGG reaction, so a group may be only a fragment of its pathway. Arrows are two-way because the pipeline did not curate directions.

1. Acetyl-CoA:carbon-dioxide ligase (ADP-forming) (MNXR358_i), EC 6.4.1.2
   H(+) + malonyl-CoA(5-) + ADP + phosphate <=> acetyl-CoA(4-) + ATP + bicarbonate  (intracellular)
   Genes: accA or accC or PSPTO_RS15105 or accD or accB or accC or PSPTO_RS27830